ubiquinol-8 biosynthesis (eukaryotic) in Intestinimonas butyriciproducens
Subsystem of 1297617.0 (lanl/friendlyNets), a genome-scale metabolic model of Intestinimonas butyriciproducens. It holds 3 reactions.
The model file names no subsystems; reactions are grouped by the subsystem or pathway that their identifiers have in BiGG, VMH, KEGG or MetaCyc, so a group may be only a fragment of its pathway.

1. RXN-9277, EC 1.14.13.-
   NADPH + O2 + H+ + 3-Octaprenyl-4-hydroxybenzoate → 3,4-dihydroxy-5-all-trans-octaprenylbenzoate + H2O + NADP  (cytosol)

2. 3-octaprenyl-4,5-dihydroxybenzoate methyltransferase, EC 2.1.1.114
   S-Adenosyl-L-methionine + 3,4-dihydroxy-5-all-trans-octaprenylbenzoate → S-Adenosyl-homocysteine + H+ + 3-(3,7,11,15,19,23-octamethyltetracosa-2,6,10,14,18,22-hexaenyl) -4-hydroxy-5-methoxy-benzoic acid  (cytosol)

3. RXN-9283, EC 4.1.1.-
   3-(3,7,11,15,19,23-octamethyltetracosa-2,6,10,14,18,22-hexaenyl) -4-hydroxy-5-methoxy-benzoic acid + H+ → CO2 + 2-Octaprenyl-6-methoxyphenol  (cytosol)